Lactobacillus casei BD-II (Tjmoutinho/Lactobacillus): Pyrimidine metabolism
Organism: Lacticaseibacillus casei
45 reactions and 38 genes.
The model file names no subsystems; reactions are grouped by the subsystem or pathway that their identifiers have in BiGG, VMH, KEGG or MetaCyc, so a group may be only a fragment of its pathway.

1. ATP:CMP phosphotransferase, EC 2.7.4.14, 2.7.4.25
   ATP + CMP + H+ ⇌ ADP + CDP  (cytosol)
   Genes: 998820_._3_._peg_._1559

2. 2'-Deoxycytidine diphosphate:oxidized-thioredoxin 2'-oxidoreductase, EC 1.17.4.1
   CDP + trdrd → H2O + dCDP + trdox  (cytosol)
   Genes: 998820_._3_._peg_._1657 and 998820_._3_._peg_._1658 and 998820_._3_._peg_._810

3. ATP:dCDP phosphotransferase, EC 2.7.4.6
   ATP + dCDP ⇌ ADP + dCTP  (cytosol)
   Genes: 998820_._3_._peg_._801

4. dCTP aminohydrolase (dUMP-forming), EC 3.5.4.30
   2 H2O + dCTP ⇌ PPi + NH3 + H+ + dUMP  (cytosol)
   Genes: 998820_._3_._peg_._1699

5. ATP:deoxyuridine 5'-phosphotransferase, EC 2.7.1.21
   ATP + Deoxyuridine ⇌ ADP + H+ + dUMP  (cytosol)
   Genes: 998820_._3_._peg_._1332

6. ATP:dUMP phosphotransferase, EC 2.7.4.4, 2.7.4.9
   ATP + H+ + dUMP ⇌ ADP + dUDP  (cytosol)
   Genes: 998820_._3_._peg_._1813

7. ATP:dUDP phosphotransferase, EC 2.7.4.6
   ATP + dUDP ⇌ ADP + dUTP  (cytosol)
   Genes: 998820_._3_._peg_._801

8. dUTP nucleotidohydrolase, EC 3.6.1.19, 3.6.1.23
   H2O + dUTP → PPi + 2 H+ + dUMP  (cytosol)
   Genes: 998820_._3_._peg_._2482 or 998820_._3_._peg_._972

9. 5,10-Methylenetetrahydrofolate:dUMP C-methyltransferase, EC 2.1.1.45
   5-10-Methylenetetrahydrofolate + dUMP → dTMP + Dihydrofolate  (cytosol)
   Genes: 998820_._3_._peg_._1568

10. ATP:thymidine 5'-phosphotransferase, EC 2.7.1.21
   ATP + Thymidine ⇌ ADP + H+ + dTMP  (cytosol)
   Genes: 998820_._3_._peg_._1332

11. ATP:dTMP phosphotransferase, EC 2.7.4.12, 2.7.4.13, 2.7.4.9
   ATP + H+ + dTMP ⇌ ADP + dTDP  (cytosol)
   Genes: 998820_._3_._peg_._2412

12. ATP:dTDP phosphotransferase, EC 2.7.4.6
   ATP + dTDP ⇌ ADP + TTP  (cytosol)
   Genes: 998820_._3_._peg_._801

13. ATP:dCMP phosphotransferase, EC 2.7.4.14, 2.7.4.25
   ATP + H+ + dCMP ⇌ ADP + dCDP  (cytosol)
   Genes: 998820_._3_._peg_._1559

14. NADPH:oxidized-thioredoxin oxidoreductase, EC 1.6.4.5, 1.8.1.9
   NADPH + H+ + trdox ⇌ NADP + trdrd  (cytosol)
   Genes: 998820_._3_._peg_._1015 or 998820_._3_._peg_._879

15. 2'-Deoxyuridine 5'-triphosphate:oxydized-thioredoxin 2'-oxidoreductase, EC 1.17.4.2
   CTP + trdrd → H2O + dCTP + trdox  (cytosol)
   Genes: 998820_._3_._peg_._118

16. 2'-Deoxyuridine 5'-triphosphate:oxydized-thioredoxin 2'-oxidoreductase, EC 1.17.4.2
   UTP + trdrd → H2O + dUTP + trdox  (cytosol)
   Genes: 998820_._3_._peg_._118

17. 2'-Deoxyuridine 5'-diphosphate:oxidized-thioredoxin 2'-oxidoreductase, EC 1.17.4.1
   UDP + trdrd → H2O + dUDP + trdox  (cytosol)
   Genes: 998820_._3_._peg_._1657 and 998820_._3_._peg_._1658 and 998820_._3_._peg_._810

18. ATP:CDP phosphotransferase, EC 2.7.4.6
   ATP + CDP ⇌ ADP + CTP  (cytosol)
   Genes: 998820_._3_._peg_._801

19. UTP:ammonia ligase(ADP-forming), EC 6.3.4.2
   ATP + NH3 + UTP ⇌ ADP + Phosphate + CTP + 2 H+  (cytosol)
   Genes: 998820_._3_._peg_._2702 or 998820_._3_._peg_._2993

20. dCMP aminohydrolase, EC 3.5.4.12
   H2O + H+ + dCMP → NH3 + dUMP  (cytosol)
   Genes: 998820_._3_._peg_._1670

21. (S)-Dihydroorotate amidohydrolase, EC 3.5.2.3
   H2O + S-Dihydroorotate ⇌ H+ + N-Carbamoyl-L-aspartate  (cytosol)
   Genes: 998820_._3_._peg_._1642

22. ITP:cytidine 5'-phosphotransferase, EC 2.7.1.48
   ITP + Cytidine ⇌ CMP + H+ + IDP  (cytosol)
   Genes: 998820_._3_._peg_._1559

23. ITP:uridine 5'-phosphotransferase, EC 2.7.1.48
   ITP + Uridine ⇌ H+ + IDP + UMP  (cytosol)
   Genes: 998820_._3_._peg_._1856

24. GTP:uridine 5'-phosphotransferase, EC 2.7.1.48
   GTP + Uridine ⇌ GDP + H+ + UMP  (cytosol)
   Genes: 998820_._3_._peg_._1856

25. ATP:UMP phosphotransferase, EC 2.7.4.14, 2.7.4.22, 2.7.4.4
   ATP + H+ + UMP ⇌ ADP + UDP  (cytosol)
   Genes: 998820_._3_._peg_._2626 or 998820_._3_._peg_._1813

26. ATP:uridine 5'-phosphotransferase, EC 2.7.1.48
   ATP + Uridine ⇌ ADP + H+ + UMP  (cytosol)
   Genes: 998820_._3_._peg_._1856

27. GTP:cytidine 5'-phosphotransferase, EC 2.7.1.-, 2.7.1.48
   GTP + Cytidine ⇌ GDP + CMP + H+  (cytosol)
   Genes: 998820_._3_._peg_._1856

28. 2',3'-Cyclic CMP 3'-nucleotidohydrolase, EC 3.1.4.16
   H2O + 2',3'-Cyclic CMP → H+ + 3'-CMP  (cytosol)
   Genes: 998820_._3_._peg_._1541

29. 2',3'-Cyclic UMP 3'-nucleotidohydrolase, EC 3.1.4.16
   H2O + 2',3'-Cyclic UMP → H+ + 3'-UMP  (cytosol)
   Genes: 998820_._3_._peg_._1541

30. hydrogen-carbonate:L-glutamine amido-ligase (ADP-forming, carbamate-phosphorylating), EC 6.3.5.5
   H2O + 2 ATP + L-Glutamine + H2CO3 → 2 ADP + Phosphate + L-Glutamate + 2 H+ + Carbamoylphosphate  (cytosol)
   Genes: 998820_._3_._peg_._1640 and 998820_._3_._peg_._1641

31. Carbamoyl-phosphate:L-aspartate carbamoyltransferase, EC 2.1.3.2
   L-Aspartate + Carbamoylphosphate → Phosphate + H+ + N-Carbamoyl-L-aspartate  (cytosol)
   Genes: 998820_._3_._peg_._1643

32. ATP:cytidine 5'-phosphotransferase, EC 2.7.1.-, 2.7.1.213, 2.7.1.48
   ATP + Cytidine ⇌ ADP + CMP + H+  (cytosol)
   Genes: 998820_._3_._peg_._1856

33. Deoxycytidine aminohydrolase, EC 3.5.4.14, 3.5.4.5
   H2O + H+ + Deoxycytidine → NH3 + Deoxyuridine  (cytosol)
   Genes: 998820_._3_._peg_._1699 or 998820_._3_._peg_._1825

34. deoxyuridine:orthophosphate 2-deoxy-D-ribosyltransferase, EC 2.4.2.1, 2.4.2.23, 2.4.2.3
   Phosphate + Deoxyuridine ⇌ Uracil + deoxyribose-1-phosphate  (cytosol)
   Genes: 998820_._3_._peg_._268 or 998820_._3_._peg_._2357

35. uracil hydro-lyase (adding D-ribose 5-phosphate;pseudouridine-5'-phosphate-forming), EC 3.2.-.-, 4.2.1.70
   Uracil + ribose-5-phosphate → H2O + Pseudouridine 5'-phosphate  (cytosol)
   Genes: 998820_._3_._peg_._1553 and 998820_._3_._peg_._1646 and 998820_._3_._peg_._907

36. UMP:diphosphate phospho-alpha-D-ribosyltransferase, EC 2.4.2.9
   Uracil + PRPP → PPi + H+ + UMP  (cytosol)
   Genes: 998820_._3_._peg_._1337 and 998820_._3_._peg_._1645

37. Uridine:phosphate alpha-D-ribosyltransferase, EC 2.4.2.2, 2.4.2.3
   Phosphate + Uridine ⇌ Uracil + Ribose 1-phosphate  (cytosol)
   Genes: 998820_._3_._peg_._2357 or 998820_._3_._peg_._2500

38. Cytidine:orthophosphate alpha-D-ribosyltransferase, EC 2.4.2.2
   Phosphate + Cytidine ⇌ Cytosine + Ribose 1-phosphate  (cytosol)
   Genes: 998820_._3_._peg_._2357

39. (S)-dihydroorotate:fumarate oxidoreductase, EC 1.3.3.1, 1.3.98.1
   O2 + S-Dihydroorotate → H2O2 + Orotate  (cytosol)
   Genes: 998820_._3_._peg_._1919

40. Orotidine-5'-phosphate:diphosphate phospho-alpha-D-ribosyl-transferase, EC 2.4.2.10
   PRPP + Orotate → PPi + H+ + Orotidylic acid  (cytosol)
   Genes: 998820_._3_._peg_._1637 or 998820_._3_._peg_._1937

41. orotidine-5'-phosphate carboxy-lyase (UMP-forming), EC 4.1.1.23
   H+ + Orotidylic acid → CO2 + UMP  (cytosol)
   Genes: 998820_._3_._peg_._1638

42. Cytidine aminohydrolase, EC 3.5.4.5
   H2O + H+ + Cytidine → NH3 + Uridine  (cytosol)
   Genes: 998820_._3_._peg_._1699 or 998820_._3_._peg_._1825

43. ATP:UDP phosphotransferase, EC 2.7.4.6
   ATP + UDP ⇌ ADP + UTP  (cytosol)
   Genes: 998820_._3_._peg_._801

44. UTP:L-glutamine amido-ligase (ADP-forming), EC 6.3.4.2
   H2O + ATP + L-Glutamine + UTP → ADP + Phosphate + L-Glutamate + CTP + 2 H+  (cytosol)
   Genes: 998820_._3_._peg_._2702 or 998820_._3_._peg_._2993

45. UTP:cytidine 5'-phosphotransferase, EC 2.7.1.48
   UTP + Cytidine ⇌ UDP + CMP + H+  (cytosol)
   Genes: 998820_._3_._peg_._1856

Genes: 998820_._3_._peg_._1559, 998820_._3_._peg_._801, 998820_._3_._peg_._118, 998820_._3_._peg_._1638, 998820_._3_._peg_._1670, 998820_._3_._peg_._1637, 998820_._3_._peg_._1937, 998820_._3_._peg_._1642, 998820_._3_._peg_._1856, 998820_._3_._peg_._1541, 998820_._3_._peg_._1332, 998820_._3_._peg_._1553, 998820_._3_._peg_._1646, 998820_._3_._peg_._907, 998820_._3_._peg_._1337, 998820_._3_._peg_._1645, 998820_._3_._peg_._2702, 998820_._3_._peg_._2993, 998820_._3_._peg_._1643, 998820_._3_._peg_._1640, 998820_._3_._peg_._1641, 998820_._3_._peg_._1699, 998820_._3_._peg_._2357, 998820_._3_._peg_._2500, 998820_._3_._peg_._1813, 998820_._3_._peg_._1825, 998820_._3_._peg_._1919, 998820_._3_._peg_._1657, 998820_._3_._peg_._1658, 998820_._3_._peg_._810, 998820_._3_._peg_._2626, 998820_._3_._peg_._268, 998820_._3_._peg_._2482, 998820_._3_._peg_._972, 998820_._3_._peg_._2412, 998820_._3_._peg_._1015, 998820_._3_._peg_._879, 998820_._3_._peg_._1568